Pathway: Metabolic pathways - Achromobacter xylosoxidans NCTC10807 (part 3 of 10)
KEGG pathway axx01100
Organism: Achromobacter xylosoxidans NCTC10807 (Prokaryotes > Bacteria > Betaproteobacteria > Achromobacter)
Projected from a reference pathway through KEGG orthologs, so not all of it need apply to this organism.

Ubiquinone biosynthesis, O2-independent, prokaryotes, chorismate (+ polyprenyl-PP) => ubiquinol (module M00989, complete in this genome):
(6) 2-Polyprenyl-6-methoxyphenol <=> 2-Methoxy-6-all-trans-polyprenyl-1,4-benzoquinol. 2-Polyprenyl-6-methoxyphenol + Prephenate + Acceptor <=> 2-Methoxy-6-all-trans-polyprenyl-1,4-benzoquinol + Phenylpyruvate + CO2 + Reduced acceptor (R13440, EC 1.97.1.15). Catalysed by 2-(all-trans-polyprenyl)phenol 6-hydroxylase (prephenate) UbiU: yhbU; 2-(all-trans-polyprenyl)phenol 6-hydroxylase (prephenate) UbiV: ERS451415_03052.
(7) 2-Methoxy-6-all-trans-polyprenyl-1,4-benzoquinol <=> 5-Methoxy-2-methyl-3-(all-trans-polyprenyl)benzene-1,4-diol. Reaction R09737 (ubiE), as in step 7 of module M00117.
(8) 5-Methoxy-2-methyl-3-(all-trans-polyprenyl)benzene-1,4-diol <=> 3-Demethylubiquinol. 5-Methoxy-2-methyl-3-(all-trans-polyprenyl)benzene-1,4-diol + Prephenate + Acceptor <=> 3-Demethylubiquinol + Phenylpyruvate + CO2 + Reduced acceptor (R13441, EC 1.97.1.15). Catalysed by 2-(all-trans-polyprenyl)phenol 6-hydroxylase (prephenate) UbiU: yhbU; 2-(all-trans-polyprenyl)phenol 6-hydroxylase (prephenate) UbiV: ERS451415_03052.
(9) 3-Demethylubiquinol <=> Ubiquinol. Reaction R12657 (ubiG_1), as in step 9 of module M00117.

PreQ1 biosynthesis, GTP => 7-Aminomethyl-7-deazaguanine (module M00988, complete in this genome):
(1) GTP <=> Formamidopyrimidine nucleoside triphosphate. GTP + H2O <=> Formamidopyrimidine nucleoside triphosphate (R00428, EC 3.5.4.16). Catalysed by GTP cyclohydrolase IA: folE (ERS451415_03109); GTP cyclohydrolase IB: folE2 (ERS451415_01712).
(2) Formamidopyrimidine nucleoside triphosphate <=> 2,5-Diaminopyrimidine nucleoside triphosphate. Formamidopyrimidine nucleoside triphosphate + H2O <=> 2,5-Diaminopyrimidine nucleoside triphosphate + Formate (R05046, EC 3.5.4.16). Catalysed by GTP cyclohydrolase IA: folE; GTP cyclohydrolase IB: folE2.
(3) 2,5-Diaminopyrimidine nucleoside triphosphate <=> 2,5-Diamino-6-(5'-triphosphoryl-3',4'-trihydroxy-2'-oxopentyl)-amino-4-oxopyrimidine (R05048, EC 3.5.4.16). Catalysed by GTP cyclohydrolase IA: folE; GTP cyclohydrolase IB: folE2.
(4) 2,5-Diamino-6-(5'-triphosphoryl-3',4'-trihydroxy-2'-oxopentyl)-amino-4-oxopyrimidine <=> 7,8-Dihydroneopterin 3'-triphosphate. 7,8-Dihydroneopterin 3'-triphosphate + H2O <=> 2,5-Diamino-6-(5'-triphosphoryl-3',4'-trihydroxy-2'-oxopentyl)-amino-4-oxopyrimidine (R04639, EC 3.5.4.16). Catalysed by GTP cyclohydrolase IA: folE; GTP cyclohydrolase IB: folE2.
(5) 7,8-Dihydroneopterin 3'-triphosphate <=> 6-Carboxy-5,6,7,8-tetrahydropterin. 7,8-Dihydroneopterin 3'-triphosphate + H2O <=> 6-Carboxy-5,6,7,8-tetrahydropterin + Acetaldehyde + Triphosphate (R09959, EC 4.1.2.50). Catalysed by 6-pyruvoyltetrahydropterin/6-carboxytetrahydropterin synthase: ERS451415_03136.
(6) 6-Carboxy-5,6,7,8-tetrahydropterin <=> 7-Carboxy-7-carbaguanine. 6-Carboxy-5,6,7,8-tetrahydropterin <=> 7-Carboxy-7-carbaguanine + Ammonia (R10002, EC 4.3.99.3). Catalysed by 7-carboxy-7-deazaguanine synthase: queE (ERS451415_03135).
(7) 7-Carboxy-7-carbaguanine <=> 7-Cyano-7-carbaguanine. 2 ATP + Ammonia + 7-Carboxy-7-carbaguanine <=> 2 AMP + 2 Diphosphate + 7-Cyano-7-carbaguanine (R09978, EC 6.3.4.20). Catalysed by 7-cyano-7-deazaguanine synthase: queC (ERS451415_05636).
(8) 7-Cyano-7-carbaguanine <=> 7-Aminomethyl-7-carbaguanine. 7-Aminomethyl-7-carbaguanine + 2 NADP+ <=> 7-Cyano-7-carbaguanine + 2 NADPH + 2 H+ (R07605, EC 1.7.1.13). Catalysed by 7-cyano-7-deazaguanine reductase: queF (ERS451415_04627).

Shikimate pathway, phosphoenolpyruvate + erythrose-4P => chorismate (module M00022, complete in this genome):
(1) Phosphoenolpyruvate + D-Erythrose 4-phosphate <=> 2-Dehydro-3-deoxy-D-arabino-heptonate 7-phosphate. Phosphoenolpyruvate + D-Erythrose 4-phosphate + H2O <=> 2-Dehydro-3-deoxy-D-arabino-heptonate 7-phosphate + Orthophosphate (R01826, EC 2.5.1.54). Catalysed by 3-deoxy-7-phosphoheptulonate synthase: aroG_1 (ERS451415_01784), aroG_2 (ERS451415_02773).
(2) 2-Dehydro-3-deoxy-D-arabino-heptonate 7-phosphate <=> 3-Dehydroquinate. 2-Dehydro-3-deoxy-D-arabino-heptonate 7-phosphate <=> 3-Dehydroquinate + Orthophosphate (R03083, EC 4.2.3.4). Catalysed by 3-dehydroquinate synthase: aroB (ERS451415_06093).
(3) 3-Dehydroquinate <=> 3-Dehydroshikimate. 3-Dehydroquinate <=> 3-Dehydroshikimate + H2O (R03084, EC 4.2.1.10). Catalysed by 3-dehydroquinate dehydratase II: aroQ (ERS451415_00633).
(4) 3-Dehydroshikimate <=> Shikimate. Shikimate + NADP+ <=> 3-Dehydroshikimate + NADPH + H+ (R02413, EC 1.1.1.25). Catalysed by shikimate dehydrogenase: aroE_1 (ERS451415_00622).
(5) Shikimate <=> Shikimate 3-phosphate. ATP + Shikimate <=> ADP + Shikimate 3-phosphate (R02412, EC 2.7.1.71). Catalysed by shikimate kinase: aroK_2 (ERS451415_06094).
(6) Shikimate 3-phosphate <=> 5-O-(1-Carboxyvinyl)-3-phosphoshikimate. Phosphoenolpyruvate + Shikimate 3-phosphate <=> Orthophosphate + 5-O-(1-Carboxyvinyl)-3-phosphoshikimate (R03460, EC 2.5.1.19). Catalysed by 3-phosphoshikimate 1-carboxyvinyltransferase: aroA (ERS451415_01609).
(7) 5-O-(1-Carboxyvinyl)-3-phosphoshikimate <=> Chorismate. 5-O-(1-Carboxyvinyl)-3-phosphoshikimate <=> Chorismate + Orthophosphate (R01714, EC 4.2.3.5). Catalysed by chorismate synthase: aroC (ERS451415_02018).

NAD biosynthesis, aspartate => quinolinate => NAD (module M00115, complete in this genome):
(1) L-Aspartate <=> Iminoaspartate. L-Aspartate + Oxygen <=> Iminoaspartate + Hydrogen peroxide (R00481, EC 1.4.3.16). Catalysed by L-aspartate oxidase: nadB (ERS451415_00265). Alternatively: L-Aspartate + NAD+ <=> Iminoaspartate + NADH + H+ (R07410, EC 1.4.1.21). Catalysed by aspartate dehydrogenase: nadX (ERS451415_04045). Alternatively: L-Aspartate + NADP+ <=> Iminoaspartate + NADPH + H+ (R07407, EC 1.4.1.21). Catalysed by aspartate dehydrogenase: nadX.
(2) Iminoaspartate <=> Quinolinate. Quinolinate + 2 H2O + Orthophosphate <=> Iminoaspartate + Glycerone phosphate (R04292, EC 2.5.1.72). Catalysed by quinolinate synthase: nadA (ERS451415_00266).
(3) Quinolinate <=> Nicotinate D-ribonucleotide. Nicotinate D-ribonucleotide + Diphosphate + CO2 <=> Quinolinate + 5-Phospho-alpha-D-ribose 1-diphosphate (R03348, EC 2.4.2.19). Catalysed by nicotinate-nucleotide pyrophosphorylase (carboxylating): nadC (ERS451415_00709).
(4) Nicotinate D-ribonucleotide <=> Deamino-NAD+. ATP + Nicotinate D-ribonucleotide <=> Diphosphate + Deamino-NAD+ (R03005, EC 2.7.7.18). Catalysed by nicotinate-nucleotide adenylyltransferase: nadD (ERS451415_01919).
(5) Deamino-NAD+ <=> NAD+. ATP + Deamino-NAD+ + L-Glutamine + H2O <=> AMP + Diphosphate + NAD+ + L-Glutamate (R00257, EC 6.3.5.1). Catalysed by NAD+ synthase (glutamine-hydrolysing): nadE (ERS451415_02359).

UDP-MurNAc biosynthesis, Fru-6P => UDP-MurNAc (module M00995, complete in this genome):
(1) D-Fructose 6-phosphate <=> D-Glucosamine 6-phosphate. L-Glutamine + D-Fructose 6-phosphate <=> L-Glutamate + D-Glucosamine 6-phosphate (R00768, EC 2.6.1.16). Catalysed by glutamine---fructose-6-phosphate transaminase (isomerizing): glmS (ERS451415_00247).
(2) D-Glucosamine 6-phosphate <=> alpha-D-Glucosamine 1-phosphate. alpha-D-Glucosamine 1-phosphate <=> D-Glucosamine 6-phosphate (R02060, EC 5.4.2.10). Catalysed by phosphoglucosamine mutase: glmM (ERS451415_04826).
(3) alpha-D-Glucosamine 1-phosphate <=> N-Acetyl-alpha-D-glucosamine 1-phosphate. Acetyl-CoA + alpha-D-Glucosamine 1-phosphate <=> CoA + N-Acetyl-alpha-D-glucosamine 1-phosphate (R05332, EC 2.3.1.157). Catalysed by bifunctional UDP-N-acetylglucosamine pyrophosphorylase / glucosamine-1-phosphate N-acetyltransferase: glmU (ERS451415_00242).
(4) N-Acetyl-alpha-D-glucosamine 1-phosphate <=> UDP-N-acetyl-alpha-D-glucosamine. UTP + N-Acetyl-alpha-D-glucosamine 1-phosphate <=> Diphosphate + UDP-N-acetyl-alpha-D-glucosamine (R00416, EC 2.7.7.23). Catalysed by bifunctional UDP-N-acetylglucosamine pyrophosphorylase / glucosamine-1-phosphate N-acetyltransferase: glmU.
(5) UDP-N-acetyl-alpha-D-glucosamine <=> UDP-N-acetyl-3-(1-carboxyvinyl)-D-glucosamine. Phosphoenolpyruvate + UDP-N-acetyl-alpha-D-glucosamine <=> UDP-N-acetyl-3-(1-carboxyvinyl)-D-glucosamine + Orthophosphate (R00660, EC 2.5.1.7). Catalysed by UDP-N-acetylglucosamine 1-carboxyvinyltransferase: murA_1 (ERS451415_00197), murA_2 (ERS451415_03590).
(6) UDP-N-acetyl-3-(1-carboxyvinyl)-D-glucosamine <=> UDP-N-acetylmuramate. UDP-N-acetylmuramate + NAD+ <=> UDP-N-acetyl-3-(1-carboxyvinyl)-D-glucosamine + NADH + H+ (R03191, EC 1.3.1.98). Catalysed by UDP-N-acetylmuramate dehydrogenase: murB (ERS451415_01201). Alternatively: UDP-N-acetylmuramate + NADP+ <=> UDP-N-acetyl-3-(1-carboxyvinyl)-D-glucosamine + NADPH + H+ (R03192, EC 1.3.1.98). Catalysed by UDP-N-acetylmuramate dehydrogenase: murB.

Tryptophan biosynthesis, chorismate => tryptophan (module M00023, complete in this genome):
(1) Chorismate <=> Anthranilate. Chorismate + Ammonia <=> Anthranilate + Pyruvate + H2O (R00985, EC 4.1.3.27). Catalysed by anthranilate synthase component I: trpE (ERS451415_00366); anthranilate synthase component II: trpG (ERS451415_00365). Alternatively: Chorismate + L-Glutamine <=> Anthranilate + Pyruvate + L-Glutamate (R00986, EC 4.1.3.27). Catalysed by anthranilate synthase component I: trpE; anthranilate synthase component II: trpG.
(2) Anthranilate <=> N-(5-Phospho-D-ribosyl)anthranilate. N-(5-Phospho-D-ribosyl)anthranilate + Diphosphate <=> Anthranilate + 5-Phospho-alpha-D-ribose 1-diphosphate (R01073, EC 2.4.2.18). Catalysed by anthranilate phosphoribosyltransferase: trpD2 (ERS451415_00364).
(3) N-(5-Phospho-D-ribosyl)anthranilate <=> 1-(2-Carboxyphenylamino)-1-deoxy-D-ribulose 5-phosphate (R03509, EC 5.3.1.24). Catalysed by phosphoribosylanthranilate isomerase: trpF (ERS451415_02035).
(4) 1-(2-Carboxyphenylamino)-1-deoxy-D-ribulose 5-phosphate <=> Indoleglycerol phosphate. 1-(2-Carboxyphenylamino)-1-deoxy-D-ribulose 5-phosphate <=> Indoleglycerol phosphate + CO2 + H2O (R03508, EC 4.1.1.48). Catalysed by indole-3-glycerol phosphate synthase: trpC (ERS451415_00363).
(5) Indoleglycerol phosphate <=> L-Tryptophan. L-Serine + Indoleglycerol phosphate <=> L-Tryptophan + D-Glyceraldehyde 3-phosphate + H2O (R02722, EC 4.2.1.20). Catalysed by tryptophan synthase alpha chain: trpA_1 (ERS451415_01436), trpA_2 (ERS451415_03641); tryptophan synthase beta chain: trpB_1 (ERS451415_01435), trpB_2 (ERS451415_03642).

Ornithine biosynthesis, glutamate => ornithine (module M00028, complete in this genome):
(1) L-Glutamate <=> N-Acetyl-L-glutamate. Acetyl-CoA + L-Glutamate <=> CoA + N-Acetyl-L-glutamate (R00259, EC 2.3.1.1). Catalysed by glutamate N-acetyltransferase / amino-acid N-acetyltransferase: argJ (ERS451415_00574); amino-acid N-acetyltransferase: argA (ERS451415_01890).
(2) N-Acetyl-L-glutamate <=> N-Acetyl-L-glutamate 5-phosphate. ATP + N-Acetyl-L-glutamate <=> ADP + N-Acetyl-L-glutamate 5-phosphate (R02649, EC 2.7.2.8). Catalysed by acetylglutamate kinase: argB (ERS451415_05909).
(3) N-Acetyl-L-glutamate 5-phosphate <=> N-Acetyl-L-glutamate 5-semialdehyde. N-Acetyl-L-glutamate 5-semialdehyde + Orthophosphate + NADP+ <=> N-Acetyl-L-glutamate 5-phosphate + NADPH + H+ (R03443, EC 1.2.1.38). Catalysed by N-acetyl-gamma-glutamyl-phosphate reductase: argC_1 (ERS451415_00674), argC_2 (ERS451415_02990).
(4) N-Acetyl-L-glutamate 5-semialdehyde <=> N-Acetylornithine. N-Acetylornithine + 2-Oxoglutarate <=> N-Acetyl-L-glutamate 5-semialdehyde + L-Glutamate (R02283, EC 2.6.1.11). Catalysed by acetylornithine/N-succinyldiaminopimelate aminotransferase: argD_1, argD_2.
(5) N-Acetylornithine <=> L-Ornithine. N-Acetylornithine + H2O <=> Acetate + L-Ornithine (R00669, EC 3.5.1.16). Catalysed by acetylornithine deacetylase: argE_1 (ERS451415_01434), ERS451415_03639, ERS451415_04252, argE_3 (ERS451415_05273). Alternatively: N-Acetylornithine + L-Glutamate <=> L-Ornithine + N-Acetyl-L-glutamate (R02282, EC 2.3.1.35). Catalysed by glutamate N-acetyltransferase / amino-acid N-acetyltransferase: argJ.

Glyoxylate cycle (module M00012, complete in this genome):
(1) Acetyl-CoA + Oxaloacetate <=> Citrate. Reaction R00351 (gltA, citZ_1, citZ_2, citZ_3, prpC), as in step 1 of module M00009.
(2) Citrate <=> cis-Aconitate. Reaction R01325 (citB_1, citB_2, acnB), as in step 2 of module M00009.
(3) cis-Aconitate <=> Isocitrate. Reaction R01900 (citB_1, citB_2, acnB), as in step 2 of module M00009.
(4) Isocitrate <=> Glyoxylate. Isocitrate <=> Succinate + Glyoxylate (R00479, EC 4.1.3.1). Catalysed by isocitrate/methylisocitrate lyase: aceA.
(5) Acetyl-CoA + Glyoxylate <=> (S)-Malate. (S)-Malate + CoA <=> Acetyl-CoA + H2O + Glyoxylate (R00472, EC 2.3.3.9). Catalysed by malate synthase: glcB (ERS451415_06079).
(6) (S)-Malate <=> Oxaloacetate. Reaction R00342 (mdh_2), as in step 10 of module M00009.

Threonine biosynthesis, aspartate => homoserine => threonine (module M00018, complete in this genome):
(1) L-Aspartate <=> 4-Phospho-L-aspartate. Reaction R00480 (lysC), as in step 1 of module M00016.
(2) 4-Phospho-L-aspartate <=> L-Aspartate 4-semialdehyde. Reaction R02291 (asd), as in step 2 of module M00016.
(3) L-Aspartate 4-semialdehyde <=> L-Homoserine. L-Homoserine + NAD+ <=> L-Aspartate 4-semialdehyde + NADH + H+ (R01773, EC 1.1.1.3). Catalysed by homoserine dehydrogenase: hom (ERS451415_01776). Alternatively: L-Homoserine + NADP+ <=> L-Aspartate 4-semialdehyde + NADPH + H+ (R01775, EC 1.1.1.3). Catalysed by homoserine dehydrogenase: hom.
(4) L-Homoserine <=> O-Phospho-L-homoserine. ATP + L-Homoserine <=> ADP + O-Phospho-L-homoserine (R01771, EC 2.7.1.39). Catalysed by homoserine kinase type II: thrB (ERS451415_02008).
(5) O-Phospho-L-homoserine <=> L-Threonine. O-Phospho-L-homoserine + H2O <=> L-Threonine + Orthophosphate (R01466, EC 4.2.3.1). Catalysed by threonine synthase: thrC_1 (ERS451415_01466), thrC_2 (ERS451415_01777), thrC_3 (ERS451415_05088).

Nicotinate degradation, nicotinate => fumarate (module M00622, complete in this genome):
(1) Nicotinate <=> 6-Hydroxynicotinate. Nicotinate + H2O + 2 Ferricytochrome <=> 6-Hydroxynicotinate + 2 Ferrocytochrome + 2 H+ (R09473, EC 1.17.2.1). Catalysed by nicotinate dehydrogenase subunit A: iorA_1 (ERS451415_03304); nicotinate dehydrogenase subunit B: adhB_1 (ERS451415_03303), ERS451415_03309.
(2) 6-Hydroxynicotinate <=> 2,5-Dihydroxypyridine. 6-Hydroxynicotinate + NADH + Oxygen + H+ <=> 2,5-Dihydroxypyridine + NAD+ + CO2 + H2O (R08764, EC 1.14.13.114). Catalysed by 6-hydroxynicotinate 3-monooxygenase: ERS451415_03305.
(3) 2,5-Dihydroxypyridine <=> N-Formylmaleamic acid. 2,5-Dihydroxypyridine + Oxygen <=> N-Formylmaleamic acid (R09125, EC 1.13.11.9). Catalysed by 2,5-dihydroxypyridine 5,6-dioxygenase: ERS451415_03307.
(4) N-Formylmaleamic acid <=> Maleamate. N-Formylmaleamic acid + H2O <=> Maleamate + Formate (R09126, EC 3.5.1.106). Catalysed by N-formylmaleamate deformylase: fac-dex (ERS451415_03306).
(5) Maleamate <=> Maleic acid. Maleic acid + Ammonia <=> Maleamate + H2O (R03540, EC 3.5.1.107). Catalysed by maleamate amidohydrolase: ERS451415_03308.
(6) Maleic acid <=> Fumarate (R01087, EC 5.2.1.1). Catalysed by maleate isomerase: ERS451415_00390.

Guanine ribonucleotide biosynthesis, IMP => GDP,GTP (module M00050, complete in this genome):
(1) IMP <=> Xanthosine 5'-phosphate. IMP + NAD+ + H2O <=> Xanthosine 5'-phosphate + NADH + H+ (R01130, EC 1.1.1.205). Catalysed by IMP dehydrogenase: guaB (ERS451415_03456).
(2) Xanthosine 5'-phosphate <=> GMP. ATP + Xanthosine 5'-phosphate + Ammonia <=> AMP + Diphosphate + GMP (R01230, EC 6.3.5.2). Catalysed by GMP synthase (glutamine-hydrolysing): guaA_1 (ERS451415_02500), guaA_2 (ERS451415_02943), guaA_3 (ERS451415_03455), ERS451415_04186. Alternatively: ATP + Xanthosine 5'-phosphate + L-Glutamine + H2O <=> AMP + Diphosphate + GMP + L-Glutamate (R01231, EC 6.3.5.2). Catalysed by GMP synthase (glutamine-hydrolysing): guaA_1, guaA_2, guaA_3, ERS451415_04186.
(3) GMP <=> GDP. ATP + GMP <=> ADP + GDP (R00332, EC 2.7.4.8). Catalysed by guanylate kinase: gmk (ERS451415_02680).
(4) GDP <=> GTP. ATP + GDP <=> ADP + GTP (R00330, EC 2.7.4.6). Catalysed by nucleoside-diphosphate kinase: ndk.

Pyrimidine ribonucleotide biosynthesis, UMP => UDP/UTP,CDP/CTP (module M00052, complete in this genome):
(1) UMP <=> UDP. ATP + UMP <=> ADP + UDP (R00158, EC 2.7.4.22). Catalysed by uridylate kinase: pyrH (ERS451415_02482).
(2) UDP <=> UTP. ATP + UDP <=> ADP + UTP (R00156, EC 2.7.4.6). Catalysed by nucleoside-diphosphate kinase: ndk.
(3) UTP <=> CTP. ATP + UTP + Ammonia <=> ADP + Orthophosphate + CTP (R00571, EC 6.3.4.2). Catalysed by CTP synthase: pyrG (ERS451415_01508). Alternatively: ATP + UTP + L-Glutamine + H2O <=> ADP + Orthophosphate + CTP + L-Glutamate (R00573, EC 6.3.4.2). Catalysed by CTP synthase: pyrG.
(4) CTP <=> CDP. ATP + CDP <=> ADP + CTP (R00570, EC 2.7.4.6). Catalysed by nucleoside-diphosphate kinase: ndk.

Ectoine biosynthesis, aspartate => ectoine (module M00033, complete in this genome):
(1) L-Aspartate <=> 4-Phospho-L-aspartate. Reaction R00480 (lysC), as in step 1 of module M00016.
(2) 4-Phospho-L-aspartate <=> L-Aspartate 4-semialdehyde. Reaction R02291 (asd), as in step 2 of module M00016.
(3) L-Aspartate 4-semialdehyde <=> L-2,4-Diaminobutanoate. L-Glutamate + L-Aspartate 4-semialdehyde <=> 2-Oxoglutarate + L-2,4-Diaminobutanoate (R06977, EC 2.6.1.76). Catalysed by diaminobutyrate-2-oxoglutarate transaminase: ectB (ERS451415_01955).
(4) L-2,4-Diaminobutanoate <=> N(gamma)-Acetyldiaminobutyrate. L-2,4-Diaminobutanoate + Acetyl-CoA <=> N(gamma)-Acetyldiaminobutyrate + CoA (R06978, EC 2.3.1.178). Catalysed by L-2,4-diaminobutyric acid acetyltransferase: ectA (ERS451415_01954).
(5) N(gamma)-Acetyldiaminobutyrate <=> Ectoine. N(gamma)-Acetyldiaminobutyrate <=> H2O + Ectoine (R06979, EC 4.2.1.108). Catalysed by L-ectoine synthase: ectC (ERS451415_01956).

ADP-LDmanHep biosynthesis, sedoheptulose-7P => ADP-LDmanHep (module M00064, complete in this genome):
(1) Sedoheptulose 7-phosphate <=> D-glycero-beta-D-manno-Heptose 7-phosphate (R05645, EC 5.3.1.28). Catalysed by D-sedoheptulose 7-phosphate isomerase: gmhA (ERS451415_05905).
(2) D-glycero-beta-D-manno-Heptose 7-phosphate <=> D-glycero-beta-D-manno-Heptose 1,7-bisphosphate. ATP + D-glycero-beta-D-manno-Heptose 7-phosphate <=> ADP + D-glycero-beta-D-manno-Heptose 1,7-bisphosphate (R05646, EC 2.7.1.167). Catalysed by D-glycero-beta-D-manno-heptose-7-phosphate kinase: hldE_2 (ERS451415_01615).
(3) D-glycero-beta-D-manno-Heptose 1,7-bisphosphate <=> D-glycero-beta-D-manno-Heptose 1-phosphate. D-glycero-beta-D-manno-Heptose 1,7-bisphosphate + H2O <=> D-glycero-beta-D-manno-Heptose 1-phosphate + Orthophosphate (R05647, EC 3.1.3.82). Catalysed by D-glycero-D-manno-heptose 1,7-bisphosphate phosphatase: gmhB_1 (ERS451415_00881), gmhB_2 (ERS451415_04215).
(4) D-glycero-beta-D-manno-Heptose 1-phosphate <=> ADP-D-glycero-beta-D-manno-heptose. ATP + D-glycero-beta-D-manno-Heptose 1-phosphate <=> Diphosphate + ADP-D-glycero-beta-D-manno-heptose (R05644, EC 2.7.7.70). Catalysed by D-glycero-beta-D-manno-heptose 1-phosphate adenylyltransferase: hldE_1 (ERS451415_00502).
(5) ADP-D-glycero-beta-D-manno-heptose <=> ADP-L-glycero-beta-D-manno-heptose (R05176, EC 5.1.3.20). Catalysed by ADP-L-glycero-D-manno-heptose 6-epimerase: hldD (ERS451415_01616).

Tyrosine degradation, tyrosine => homogentisate (module M00044, complete in this genome):
(1) L-Tyrosine <=> 3-(4-Hydroxyphenyl)pyruvate. L-Tyrosine + 2-Oxoglutarate <=> 3-(4-Hydroxyphenyl)pyruvate + L-Glutamate (R00734, EC 2.6.1.1, 2.6.1.57, 2.6.1.9). Catalysed by aspartate aminotransferase: ERS451415_00614, aspC_1 (ERS451415_03009), aspC_3 (ERS451415_05276); histidinol-phosphate aminotransferase: hisC2_1, hisC2_2, hisC2_3, hisC; aromatic-amino-acid transaminase: tyrB (ERS451415_03743).
(2) 3-(4-Hydroxyphenyl)pyruvate <=> Homogentisate. 3-(4-Hydroxyphenyl)pyruvate + Oxygen <=> Homogentisate + CO2 (R02521, EC 1.13.11.27). Catalysed by 4-hydroxyphenylpyruvate dioxygenase: hpd (ERS451415_00785).
(3) Homogentisate <=> 4-Maleylacetoacetate. Homogentisate + Oxygen <=> 4-Maleylacetoacetate (R02519, EC 1.13.11.5). Catalysed by homogentisate 1,2-dioxygenase: ERS451415_05374.
(4) 4-Maleylacetoacetate <=> 4-Fumarylacetoacetate (R03181, EC 5.2.1.2). Catalysed by maleylacetoacetate isomerase: sspA_2 (ERS451415_00544), sspA_3 (ERS451415_01665), yfcF_2 (ERS451415_05497).
(5) 4-Fumarylacetoacetate <=> Acetoacetate + Fumarate. Acetoacetate + Fumarate <=> 4-Fumarylacetoacetate + H2O (R01364, EC 3.7.1.2). Catalysed by fumarylacetoacetase: ERS451415_05375; fumarylacetoacetate (FAA) hydrolase: ERS451415_05496.

Histidine degradation, histidine => N-formiminoglutamate => glutamate (module M00045, complete in this genome):
(1) L-Histidine <=> Urocanate. L-Histidine <=> Urocanate + Ammonia (R01168, EC 4.3.1.3). Catalysed by histidine ammonia-lyase: hutH_1 (ERS451415_00294), hutH_2 (ERS451415_05470).
(2) Urocanate <=> 4-Imidazolone-5-propanoate. 4-Imidazolone-5-propanoate <=> Urocanate + H2O (R02914, EC 4.2.1.49). Catalysed by urocanate hydratase: hutU_1 (ERS451415_00292), hutU_2 (ERS451415_05473).
(3) 4-Imidazolone-5-propanoate <=> N-Formimino-L-glutamate. 4-Imidazolone-5-propanoate + H2O <=> N-Formimino-L-glutamate (R02288, EC 3.5.2.7). Catalysed by imidazolonepropionase: hutI (ERS451415_00295).
(4) N-Formimino-L-glutamate <=> N-Formyl-L-glutamate. Reaction R02286. No gene is listed for this step.
(5) N-Formyl-L-glutamate <=> L-Glutamate. N-Formyl-L-glutamate + H2O <=> Formate + L-Glutamate (R00525, EC 3.5.1.68). Catalysed by N-formylglutamate deformylase: ERS451415_02316.
- Alternative to steps 4-5: N-Formimino-L-glutamate <=> L-Glutamate. N-Formimino-L-glutamate + H2O <=> L-Glutamate + Formamide (R02285, EC 3.5.3.8). Catalysed by formiminoglutamase: hutG (ERS451415_02523).

Pantothenate biosynthesis, valine/L-aspartate => pantothenate (module M00119, complete in this genome):
(1) L-Valine <=> 3-Methyl-2-oxobutanoic acid. Reaction R01214 (ilvE_2, ilvE_3), as in step 5 of module M00019.
(2) 3-Methyl-2-oxobutanoic acid <=> 2-Dehydropantoate. 5,10-Methylenetetrahydrofolate + 3-Methyl-2-oxobutanoic acid + H2O <=> Tetrahydrofolate + 2-Dehydropantoate (R01226, EC 2.1.2.11). Catalysed by 3-methyl-2-oxobutanoate hydroxymethyltransferase: panB (ERS451415_00272).
(3) 2-Dehydropantoate <=> (R)-Pantoate. (R)-Pantoate + NADP+ <=> 2-Dehydropantoate + NADPH + H+ (R02472, EC 1.1.1.169). Catalysed by 2-dehydropantoate 2-reductase: ERS451415_00053.
(4) New starting compound: L-Aspartate <=> beta-Alanine. L-Aspartate <=> beta-Alanine + CO2 (R00489, EC 4.1.1.11). Catalysed by aspartate 1-decarboxylase: panD (ERS451415_01960).
(5) (R)-Pantoate + beta-Alanine <=> Pantothenate. ATP + (R)-Pantoate + beta-Alanine <=> AMP + Diphosphate + Pantothenate (R02473, EC 6.3.2.1). Catalysed by pantoate--beta-alanine ligase: panC (ERS451415_00553).

Pentose phosphate pathway, non-oxidative phase, fructose-6P => ribose-5P (module M00007, complete in this genome):
(1) D-Fructose 6-phosphate + D-Glyceraldehyde 3-phosphate <=> D-Erythrose 4-phosphate + D-Xylulose 5-phosphate (R01067, EC 2.2.1.1). Catalysed by transketolase: dxs_2 (ERS451415_04284), tktB (ERS451415_04285), tktA (ERS451415_04960).
(2) D-Erythrose 4-phosphate + D-Fructose 6-phosphate <=> Sedoheptulose 7-phosphate + D-Glyceraldehyde 3-phosphate. Sedoheptulose 7-phosphate + D-Glyceraldehyde 3-phosphate <=> D-Erythrose 4-phosphate + D-Fructose 6-phosphate (R08575, EC 2.2.1.2). Catalysed by transaldolase: tal (ERS451415_04844).
(3) Sedoheptulose 7-phosphate + D-Glyceraldehyde 3-phosphate <=> D-Ribose 5-phosphate + D-Xylulose 5-phosphate (R01641, EC 2.2.1.1). Catalysed by transketolase: dxs_2, tktB, tktA.
(4) D-Xylulose 5-phosphate <=> D-Ribulose 5-phosphate. D-Ribulose 5-phosphate <=> D-Xylulose 5-phosphate (R01529, EC 5.1.3.1). Catalysed by ribulose-phosphate 3-epimerase: rpe (ERS451415_00368).
(5) D-Ribulose 5-phosphate <=> D-Ribose 5-phosphate. D-Ribose 5-phosphate <=> D-Ribulose 5-phosphate (R01056, EC 5.3.1.6). Catalysed by ribose 5-phosphate isomerase A: rpiA (ERS451415_01886).

Coenzyme A biosynthesis, pantothenate => CoA (module M00120, complete in this genome):
(1) Pantothenate <=> D-4'-Phosphopantothenate. ATP + Pantothenate <=> ADP + D-4'-Phosphopantothenate (R03018, EC 2.7.1.33). Catalysed by type III pantothenate kinase: coaX (ERS451415_06019).
(2) D-4'-Phosphopantothenate <=> (R)-4'-Phosphopantothenoyl-L-cysteine. CTP + D-4'-Phosphopantothenate + L-Cysteine <=> CMP + Diphosphate + (R)-4'-Phosphopantothenoyl-L-cysteine (R04231, EC 6.3.2.5). Catalysed by phosphopantothenoylcysteine decarboxylase / phosphopantothenate---cysteine ligase: coaBC (ERS451415_03882).
(3) (R)-4'-Phosphopantothenoyl-L-cysteine <=> Pantetheine 4'-phosphate. (R)-4'-Phosphopantothenoyl-L-cysteine <=> Pantetheine 4'-phosphate + CO2 (R03269, EC 4.1.1.36). Catalysed by phosphopantothenoylcysteine decarboxylase / phosphopantothenate---cysteine ligase: coaBC.
(4) Pantetheine 4'-phosphate <=> Dephospho-CoA. ATP + Pantetheine 4'-phosphate <=> Diphosphate + Dephospho-CoA (R03035, EC 2.7.7.3). Catalysed by pantetheine-phosphate adenylyltransferase: coaD (ERS451415_05338).
(5) Dephospho-CoA <=> CoA. ATP + Dephospho-CoA <=> ADP + CoA (R00130, EC 2.7.1.24). Catalysed by dephospho-CoA kinase: coaE (ERS451415_00557).

Biotin biosynthesis, pimeloyl-ACP/CoA => biotin (module M00123, complete in this genome):
(1) Pimeloyl-[acyl-carrier protein] <=> 8-Amino-7-oxononanoate. Pimeloyl-[acyl-carrier protein] + L-Alanine <=> 8-Amino-7-oxononanoate + Acyl-carrier protein + CO2 (R10124, EC 2.3.1.47). Catalysed by 8-amino-7-oxononanoate synthase: bioF (ERS451415_04620).
(2) New starting compound: Pimeloyl-CoA <=> 8-Amino-7-oxononanoate. Pimeloyl-CoA + L-Alanine <=> 8-Amino-7-oxononanoate + CoA + CO2 (R03210, EC 2.3.1.47). Catalysed by 8-amino-7-oxononanoate synthase: bioF.
(3) 8-Amino-7-oxononanoate <=> 7,8-Diaminononanoate. S-Adenosyl-L-methionine + 8-Amino-7-oxononanoate <=> S-Adenosyl-4-methylthio-2-oxobutanoate + 7,8-Diaminononanoate (R03231, EC 2.6.1.62). Catalysed by adenosylmethionine---8-amino-7-oxononanoate aminotransferase: bioA_2 (ERS451415_04619).
(4) 7,8-Diaminononanoate <=> Dethiobiotin. ATP + 7,8-Diaminononanoate + CO2 <=> ADP + Orthophosphate + Dethiobiotin (R03182, EC 6.3.3.3). Catalysed by dethiobiotin synthetase: bioD (ERS451415_04623).
(5) Dethiobiotin <=> Biotin. Dethiobiotin + Sulfur donor + 2 S-Adenosyl-L-methionine + 2 e- + 2 H+ <=> Biotin + 2 L-Methionine + 2 5'-Deoxyadenosine (R01078, EC 2.8.1.6). Catalysed by biotin synthase: bioB (ERS451415_05011).

Galactonate degradation, De Ley-Doudoroff pathway, galactonate => glycerate-3P (module M00552, complete in this genome):
(1) D-Galactonate <=> 2-Dehydro-3-deoxy-D-galactonate. D-Galactonate <=> 2-Dehydro-3-deoxy-D-galactonate + H2O (R03033, EC 4.2.1.6). Catalysed by galactonate dehydratase: dgoD_2 (ERS451415_05508), dgoD_3 (ERS451415_05550).
(2) 2-Dehydro-3-deoxy-D-galactonate <=> 2-Dehydro-3-deoxy-6-phospho-D-galactonate. ATP + 2-Dehydro-3-deoxy-D-galactonate <=> ADP + 2-Dehydro-3-deoxy-6-phospho-D-galactonate (R03387, EC 2.7.1.58). Catalysed by 2-dehydro-3-deoxygalactonokinase: ERS451415_05548.
(3) 2-Dehydro-3-deoxy-6-phospho-D-galactonate <=> D-Glyceraldehyde 3-phosphate. 2-Dehydro-3-deoxy-6-phospho-D-galactonate <=> Pyruvate + D-Glyceraldehyde 3-phosphate (R01064, EC 4.1.2.21). Catalysed by 2-dehydro-3-deoxyphosphogalactonate aldolase: dgoA_2 (ERS451415_05549).
(4) D-Glyceraldehyde 3-phosphate <=> 3-Phospho-D-glyceroyl phosphate. Reaction R01061 (gap1), as in step 5 of module M00003.
(5) 3-Phospho-D-glyceroyl phosphate <=> 3-Phospho-D-glycerate. Reaction R01512 (pgk), as in step 4 of module M00003.

Molybdenum cofactor biosynthesis, GTP => molybdenum cofactor (module M00880, complete in this genome):
(1) GTP <=> (8S)-3',8-Cyclo-7,8-dihydroguanosine 5'-triphosphate. GTP + S-Adenosyl-L-methionine + Reduced acceptor <=> (8S)-3',8-Cyclo-7,8-dihydroguanosine 5'-triphosphate + 5'-Deoxyadenosine + L-Methionine + Acceptor (R09394, EC 4.1.99.22). Catalysed by GTP 3',8-cyclase: moaA_1 (ERS451415_03058), moaA_2 (ERS451415_05024), moaA_3 (ERS451415_05772).
(2) (8S)-3',8-Cyclo-7,8-dihydroguanosine 5'-triphosphate <=> Precursor Z. (8S)-3',8-Cyclo-7,8-dihydroguanosine 5'-triphosphate + H2O <=> Precursor Z + Diphosphate (R11372, EC 4.6.1.17). Catalysed by cyclic pyranopterin monophosphate synthase: moaC (ERS451415_05018).
(3) Precursor Z <=> Molybdopterin. Precursor Z + 2 Thiocarboxy-[sulfur-carrier protein] <=> Molybdopterin + 2 Sulfur-carrier protein (R09395, EC 2.8.1.12). Catalysed by molybdopterin synthase catalytic subunit: moaE (ERS451415_05020).
(4) Molybdopterin <=> Adenylated molybdopterin. ATP + Molybdopterin <=> Diphosphate + Adenylated molybdopterin (R09726, EC 2.7.7.75). Catalysed by molybdopterin adenylyltransferase: moaB (ERS451415_05021); molybdopterin adenylyltransferase: mog (ERS451415_04940).
(5) Adenylated molybdopterin <=> Molybdoenzyme molybdenum cofactor. Adenylated molybdopterin + Molybdate <=> Molybdoenzyme molybdenum cofactor + AMP + H2O (R09735, EC 2.10.1.1). Catalysed by molybdopterin molybdotransferase: moeA (ERS451415_05022).

GDP-D-Rha4N biosynthesis, Fru-6P => GDP-D-Rha4N (module M01006, complete in this genome):
(1) D-Fructose 6-phosphate <=> D-Mannose 6-phosphate. D-Mannose 6-phosphate <=> D-Fructose 6-phosphate (R00772, EC 5.3.1.8). Catalysed by mannose-1-phosphate guanylyltransferase / mannose-6-phosphate isomerase: algA (ERS451415_04357).
(2) D-Mannose 6-phosphate <=> D-Mannose 1-phosphate (R01818, EC 5.4.2.8). Catalysed by phosphomannomutase / phosphoglucomutase: algC_1 (ERS451415_04352), algC_2 (ERS451415_05389).
